tetracenomycin C biosynthesis in an organism or community that the file does not name
Subsystem of GCA_014131695.1 (dienerlab/2026_strain_course), a genome-scale metabolic model of an organism or community that the file does not name. It holds 3 reactions and 1 gene.

1. malonyl-CoA carboxy-lyase (acetyl-CoA-forming), EC 4.1.1.9
   H+ + Malonyl-CoA => CO2 + Acetyl-CoA  (cytosol)
   Genes: CP036346_1_504

2. Methylmalonyl-CoA carboxy-lyase, EC 4.1.1.9
   Methylmalonyl-CoA => CO2 + Propionyl-CoA  (cytosol)
   Genes: CP036346_1_504

3. methylmalonyl-CoA carboxy-lyase, EC 4.1.1.9
   H+ + L-methylmalonyl-CoA => CO2 + Propionyl-CoA  (cytosol)
   Genes: CP036346_1_504